Biosynthesis of amino acids - Candidatus Shikimatogenerans bostrichidophilus
KEGG pathway sbos01230
Organism: Candidatus Shikimatogenerans bostrichidophilus (Prokaryotes > Bacteria > Bacteroidota > Shikimatogenerans)
The steps and any description are KEGG's general ones. This genome's genes are matched to them by orthology.
Only part of this genome's gene assignments is listed here.
Class: Pathway map

Reactions:
  2-Dehydro-3-deoxy-D-arabino-heptonate 7-phosphate => 3-Dehydroquinate. 2-Dehydro-3-deoxy-D-arabino-heptonate 7-phosphate <=> 3-Dehydroquinate + Orthophosphate (R03083, EC 4.2.3.4). Catalysed by 3-dehydroquinate synthase: aroB (NHG07_01115).
  5-O-(1-Carboxyvinyl)-3-phosphoshikimate => Chorismate. 5-O-(1-Carboxyvinyl)-3-phosphoshikimate <=> Chorismate + Orthophosphate (R01714, EC 4.2.3.5). Catalysed by chorismate synthase: aroC (NHG07_00880).
